C_beijerinckii_13821 (DriesClose/Validation-PaRMMoSaHN): sitosterol degradation to androstenedione
Organism: an organism or community that the file does not name
22 reactions and 2 genes.

1. Succinyl-CoA:acetyl-CoA C-acyltransferase (rxn00598_c0), EC 2.3.1.9, 2.3.1.16
   CoA + 3-Oxoadipyl-CoA => Acetyl-CoA + Succinyl-CoA  (cytosol)
   Genes: EGBHEG_13825 or EGBHEG_24725
   KEGG R00829; MetaNetX MNXR94967

2. acetyl-CoA:propanoyl-CoA 2-C-acetyltransferase (rxn00676_c0), EC 2.3.1.9, 2.3.1.16
   Acetyl-CoA + Propionyl-CoA <=> CoA + 2-Methylacetoacetyl-CoA  (cytosol)
   Genes: EGBHEG_13825 or EGBHEG_24725
   KEGG R00927; MetaNetX MNXR95195

3. butanoyl-CoA:acetyl-CoA C-butanoyltransferase (rxn00874_c0), EC 2.3.1.9, 2.3.1.16
   Acetyl-CoA + Butyryl-CoA <=> CoA + 3-Oxohexanoyl-CoA  (cytosol)
   Genes: EGBHEG_13825 or EGBHEG_24725
   KEGG R01177; MetaNetX MNXR95196

4. Octanoyl-CoA:acetyl-CoA C-acyltransferase (rxn02680_c0), EC 2.3.1.9, 2.3.1.16
   Acetyl-CoA + Octanoyl-CoA <=> CoA + 3-Oxodecanoyl-CoA  (cytosol)
   Genes: EGBHEG_13825 or EGBHEG_24725
   KEGG R03778; MetaNetX MNXR95198

5. myristoyl-CoA:acetylCoA C-myristoyltransferase (rxn02804_c0), EC 2.3.1.9, 2.3.1.16
   Acetyl-CoA + Myristoyl-CoA <=> CoA + 3-Oxopalmitoyl-CoA  (cytosol)
   Genes: EGBHEG_13825 or EGBHEG_24725
   KEGG R03991; MetaNetX MNXR95203

6. Decanoyl-CoA:acetyl-CoA C-acyltransferase (rxn03243_c0), EC 2.3.1.9, 2.3.1.16
   Acetyl-CoA + Decanoyl-CoA <=> CoA + 3-Oxododecanoyl-CoA  (cytosol)
   Genes: EGBHEG_13825 or EGBHEG_24725
   KEGG R04742; MetaNetX MNXR95200

7. Hexanoyl-CoA:acetyl-CoA C-acyltransferase (rxn03248_c0), EC 2.3.1.9, 2.3.1.16
   Acetyl-CoA + Hexanoyl-CoA <=> CoA + 3-Oxooctanoyl-CoA  (cytosol)
   Genes: EGBHEG_13825 or EGBHEG_24725
   KEGG R04747; MetaNetX MNXR109092

8. rxn03796 (rxn03796_c0), EC 2.3.1.9, 2.3.1.16
   CoA + Benzoyl acetyl-CoA <=> H+ + Acetyl-CoA + Benzoyl-CoA  (cytosol)
   Genes: EGBHEG_13825 or EGBHEG_24725
   KEGG R05506; MetaNetX MNXR109642

9. Acyl-CoA:acetyl-CoA C-acyltransferase (rxn05831_c0), EC 2.3.1.9, 2.3.1.16
   Acetyl-CoA + Acyl-CoA <=> CoA + 3-Oxoacyl-CoA  (cytosol)
   Genes: EGBHEG_13825 or EGBHEG_24725
   KEGG R00391; MetaNetX MNXR100928

10. Lauroyl-CoA:acetyl-CoA C-acyltransferase (rxn06510_c0), EC 2.3.1.9, 2.3.1.16
   Acetyl-CoA + Lauroyl-CoA <=> CoA + 3-Oxotetradecanoyl-CoA  (cytosol)
   Genes: EGBHEG_13825 or EGBHEG_24725
   KEGG R03858; MetaNetX MNXR95201

11. rxn07681 (rxn07681_c0), EC 2.3.1.9, 2.3.1.16
   Acetyl-CoA + OPC6-CoA <=> CoA + 3-Oxo-OPC8-CoA  (cytosol)
   Genes: EGBHEG_13825 or EGBHEG_24725
   KEGG R07891; MetaNetX MNXR111474

12. rxn07685 (rxn07685_c0), EC 2.3.1.9, 2.3.1.16
   Acetyl-CoA + OPC4-CoA <=> CoA + 3-Oxo-OPC6-CoA  (cytosol)
   Genes: EGBHEG_13825 or EGBHEG_24725
   KEGG R07895; MetaNetX MNXR111478

13. rxn07689 (rxn07689_c0), EC 2.3.1.9, 2.3.1.16
   Acetyl-CoA + (+)-7-Isojasmonic acid CoA <=> CoA + 3-Oxo-OPC4-CoA  (cytosol)
   Genes: EGBHEG_13825 or EGBHEG_24725
   KEGG R07899; MetaNetX MNXR111482

14. rxn07727 (rxn07727_c0), EC 2.3.1.9, 2.3.1.16
   Acetyl-CoA + (4Z,7Z,10Z,13Z,16Z,19Z)-Docosahexaenoyl-CoA <=> CoA + (6Z,9Z,12Z,15Z,18Z,21Z)-3-Oxotetracosahexa-6,9,12,15,18,21-enoyl-CoA  (cytosol)
   Genes: EGBHEG_13825 or EGBHEG_24725
   KEGG R07937; MetaNetX MNXR111520

15. rxn07743 (rxn07743_c0), EC 2.3.1.9, 2.3.1.16
   Acetyl-CoA + (4Z,7Z,10Z,13Z,16Z)-Docosapentaenoyl-CoA <=> CoA + (6Z,9Z,12Z,15Z,18Z)-3-Oxotetracosapenta-6,9,12,15,18-enoyl-CoA  (cytosol)
   Genes: EGBHEG_13825 or EGBHEG_24725
   KEGG R07953; MetaNetX MNXR111536

16. 7-methyl-3-oxo-6-octenoyl-CoA:acetyl-CoA C-acyltransferase (rxn07880_c0), EC 2.3.1.9, 2.3.1.16
   CoA + 7-Methyl-3-oxo-6-octenoyl-CoA <=> Acetyl-CoA + 5-Methylhex-4-enoyl-CoA  (cytosol)
   Genes: EGBHEG_13825 or EGBHEG_24725
   KEGG R08091; MetaNetX MNXR111670

17. 3-methylcrotonyl-CoA:acetyl-CoA C-acyltransferase (rxn07884_c0), EC 2.3.1.9, 2.3.1.16
   CoA + 5-Methyl-3-oxo-4-hexenoyl-CoA <=> H+ + Acetyl-CoA + Dimethylacryloyl-CoA  (cytosol)
   Genes: EGBHEG_13825 or EGBHEG_24725
   KEGG R08095; MetaNetX MNXR111674

18. 3-ketoacyl-CoA thiolase (rxn08767_c0), EC 2.3.1.9, 2.3.1.16
   CoA + 3-Oxostearoyl-CoA => H+ + Acetyl-CoA + Palmitoyl-CoA  (cytosol)
   Genes: EGBHEG_13825 or EGBHEG_24725

19. 3alpha,7alpha,12alpha-trihydroxy-5beta-cholanoyl-CoA:propanoyl-CoA C-acyltransferase (rxn02639_c0), EC 2.3.1.176, 2.3.1.154
   Propionyl-CoA + Choloyl-CoA <=> CoA + 3alpha,7alpha,12alpha-Trihydroxy-5beta-24-oxocholestanoyl-CoA  (cytosol)
   Genes: EGBHEG_13825
   KEGG R03719; MetaNetX MNXR108369

20. acetyl-CoA C-acyltransferase, putative / 3-ketoacyl-CoA thiolase, putative (rxn03288_c0), EC 2.3.1.9, 2.3.1.16
   CoA + 3alpha,7alpha-Dihydroxy-5beta-24-oxocholestanoyl-CoA => Propionyl-CoA + Chenodeoxyglycocholoyl-CoA  (cytosol)
   Genes: EGBHEG_13825 or EGBHEG_24725

21. 4,8,12-Trimethyltridecanoyl-CoA:propanoyl-CoA C2-4,8,12-trimethyltridecanoyltransferase (rxn03636_c0), EC 2.3.1.176, 2.3.1.154
   Propionyl-CoA + 4,8,12-Trimethyltridecanoyl-CoA <=> CoA + 3-Oxopristanoyl-CoA  (cytosol)
   Genes: EGBHEG_13825
   KEGG R05330; MetaNetX MNXR109488

22. Propanoyl-CoA:acetyl-CoA C-acyltransferase (rxn14138_c0), EC 2.3.1.176, 2.3.1.154
   Propionyl-CoA + Chenodeoxycholoyl-CoA <=> CoA + 3alpha,7alpha-Dihydroxy-5beta-24-oxocholestanoyl-CoA  (cytosol)
   Genes: EGBHEG_13825
   KEGG R04811; MetaNetX MNXR109135

Genes: EGBHEG_13825, EGBHEG_24725